Pathway: Cationic antimicrobial peptide (CAMP) resistance - Sulfitobacter sp. PM12
KEGG pathway sulp01503
Organism: Sulfitobacter sp. PM12 (Prokaryotes > Bacteria > Alphaproteobacteria > Sulfitobacter)
Derived from the reference map by orthology, which does not show that the pathway is active here.
Only part of this genome's gene assignments is listed here.
Class: Human Diseases > Drug resistance: antimicrobial

## Interactions and regulation (reference wiring, genes placed by orthology)
* Key: -> activation, -| inhibition, => induced expression, =| repressed expression, --- binding, -+- dissociation, ..> indirect effect, -/- lost interaction, ... state change.
* lpxA -> KDO2-lipid A

## Genes
* lpxA (AADW22_09435): UDP-N-acetylglucosamine acyltransferase [K00677; EC 2.3.1.129]
* AADW22_12635: TolC family outer membrane protein [K12340]
